Cofactor and Prosthetic Group Biosynthesis in an organism or community that the file does not name
Subsystem of strep_therm (SystemsBioinformatics/dynamic-community-fba), a genome-scale metabolic model of an organism or community that the file does not name. It holds 29 reactions and 25 genes.
The model file names no subsystems; reactions are grouped by the subsystem or pathway that their identifiers have in BiGG, VMH, KEGG or MetaCyc, so a group may be only a fragment of its pathway.

reaction | equation | compartment | EC | gene rule | PMID
nicotinic acid mononucleotide pyrophosphorylase | ATP + H2O + Nicotinate + 5 Phospho alpha D ribose 1 diphosphate => ADP + Nicotinate D ribonucleotide + Phosphate + Diphosphate | cytoplasm | 6.3.4.21 | CH8_1174 or CH8_1014 or CH8_1169 | -
GTP diphosphokinase | ATP + GTP => AMP + Guanosine 3 diphosphate 5 triphosphate + H | cytoplasm | 2.7.6.5 | CH8_1548 or CH8_0195 | -
2-dehydropantoate 2-reductase | 2 Dehydropantoate + H + Nicotinamide adenine dinucleotide phosphate reduced => NADP+ + R Pantoate | cytoplasm | 1.1.1.169 | CH8_0137 | -
hydroxymethylpyrimidine kinase (ATP) | 4 Amino 5 hydroxymethyl 2 methylpyrimidine + ATP => 4 Amino 2 methyl 5 phosphomethylpyrimidine + ADP + H | cytoplasm | 2.7.1.49 | CH8_0155 | -
phosphomethylpyrimidine kinase | 4 Amino 2 methyl 5 phosphomethylpyrimidine + ATP => 2 Methyl 4 amino 5 hydroxymethylpyrimidine diphosphate + ADP | cytoplasm | 2.7.4.7 | CH8_0155 | -
NAD synthase (nh3) | ATP + Deamino NAD + Ammoniu => AMP + H + NAD+ + Diphosphate | cytoplasm | 6.3.1.5, 6.3.5.1 | CH8_0277 | -
isopentenyl-diphosphate D-isomerase | Isopentenyl diphosphate <=> Dimethylallyl diphosphate | cytoplasm | 5.3.3.2 | CH8_0620 | -
dimethylallyltranstransferase | Dimethylallyl diphosphate + Isopentenyl diphosphate => Geranyl diphosphate + Diphosphate | cytoplasm | 2.5.1.1 | CH8_1276 | -
geranyltranstransferase | Geranyl diphosphate + Isopentenyl diphosphate => Farnesyl diphosphate + Diphosphate | cytoplasm | 2.5.1.10 | CH8_1276 | -
Undecaprenyl diphosphate synthase | Farnesyl diphosphate + 8 Isopentenyl diphosphate => 8 Diphosphate + Undecaprenyl diphosphate | cytoplasm | 2.5.1, 2.5.1.31, 2.5.1. | CH8_0247 | -
dephospho-CoA kinase | ATP + Dephospho CoA => ADP + CoA + H | cytoplasm | 2.7.1.24 | CH8_0688 | -
4-amino-4-deoxychorismate synthase | Chorismate + L Glutamine => 4 amino 4 deoxychorismate + L Glutamate | cytoplasm | 2.6.1.85 | CH8_0865 | -
4-aminobenzoate synthase | 4 amino 4 deoxychorismate => 4 Aminobenzoate + H + Pyruvate | cytoplasm | 4.1.3.38 | CH8_0291 | -
dihydrofolate synthase | ATP + Dihydropteroate + L Glutamate => ADP + 7 8 Dihydrofolate + H + Phosphate | cytoplasm | 6.3.2.12, 6.3.2.17 | CH8_0460 or CH8_1633 | -
dihydrofolate reductase | 7 8 Dihydrofolate + H + Nicotinamide adenine dinucleotide phosphate reduced <=> NADP+ + 5 6 7 8 Tetrahydrofolate | cytoplasm | 1.5.1.3 | CH8_0642 | -
Glutamyl-tRNA synthetase | ATP + L Glutamate + tRNA Glu => AMP + L Glutamyl tRNA Glu + H + Diphosphate | cytoplasm | 6.1.1, 6.1.1.17, 6.1.1.24 | CH8_1917 | -
phosphopantothenoylcysteine decarboxylase | N R 4 Phosphopantothenoyl L cysteine + H => CO2 + Pantetheine 4 phosphate | cytoplasm | 4.1.1.36 | CH8_0876 | -
pantothenate kinase | ATP + R Pantothenate => D 4 Phosphopantothenate + ADP + H | cytoplasm | 2.7.1.33 | CH8_0883 | -
riboflavin kinase | ATP + Riboflavin => ADP + flavin mononucleotide + H | cytoplasm | 2.7.1.26 | CH8_1067 | -
FMN adenylyltransferase | ATP + flavin mononucleotide + H => FAD + Diphosphate | cytoplasm | 2.7.7.2 | CH8_1067 | -
flavin reductase | H + Nicotinamide adenine dinucleotide phosphate reduced + Riboflavin => NADP+ + Reduced riboflavin | cytoplasm | 1.5.1.30, 1.5.1.41 | CH8_1205 | -
pyridoxamine kinase | ATP + Pyridoxamine => ADP + H + Pyridoxamine 5 phosphate | cytoplasm | 2.7.1.35 | CH8_0155 | -
pyridoxal kinase | ATP + Pyridoxal => ADP + 2 H + Pyridoxal 5 phosphate | cytoplasm | 2.7.1.35 | CH8_0155 | -
NAD kinase | ATP + NAD+ => ADP + H + NADP+ | cytoplasm | 2.7.1.23 | CH8_1547 | -
GTP cyclohydrolase I | GTP + H2O => 2 Amino 4 hydroxy 6 erythro 1 2 3 trihydroxypropyl dihydropteridine triphosphate + Formate + H | cytoplasm | 3.5.4.16 | CH8_1631 | -
Dihydroneopterin triphosphate pyrophosphatase | 2 Amino 4 hydroxy 6 erythro 1 2 3 trihydroxypropyl dihydropteridine triphosphate + H2O => Dihydroneopterin monophosphate + Diphosphate | cytoplasm | 3.6.1.67 | - | -
Dihydroneopterin monophosphate dephosphorylase | Dihydroneopterin monophosphate + H2O => 2 Amino 4 hydroxy 6 D erythro 1 2 3 trihydroxypropyl 7 8 dihydropteridine + H + Phosphate | cytoplasm | 3.6.1, 3.6.1.- | - | -
pyridoxine kinase | ATP + Pyridoxal => ADP + 2 H + Pyridoxine | cytoplasm | 2.7.1.35 | CH8_0155 | -
uroporphyrinogen decarboxylase (uroporphyrinogen III) | 4 H + Uroporphyrinogen III <=> 4 CO2 + Coproporphyrinogen III | cytoplasm | 4.1.1.37 | CH8_1444 | -

Genes: CH8_0460, CH8_1633, CH8_1174, CH8_1014, CH8_1169, CH8_1548, CH8_0195, CH8_0137, CH8_0155, CH8_0247, CH8_0277, CH8_0291, CH8_0620, CH8_0642, CH8_0688, CH8_0865, CH8_0876, CH8_0883, CH8_1067, CH8_1205, CH8_1276, CH8_1547, CH8_1631, CH8_1917, CH8_1444